A KEGG organism pathway
Organism: Sinorhizobium meliloti AK83 (Prokaryotes > Bacteria > Alphaproteobacteria > Sinorhizobium)
Genes are placed on KEGG's reference pathway by orthology. The organism may not use every step.

Reactions
  epsilon-Caprolactone => 6-Hydroxyhexanoic acid. epsilon-Caprolactone + H2O <=> 6-Hydroxyhexanoic acid (R03751, EC 3.1.1.17). Catalysed by gluconolactonase: Sinme_3731, Sinme_5391.
  5-Carboxy-2-pentenoyl-CoA => (3S)-3-Hydroxyadipyl-CoA. 5-Carboxy-2-pentenoyl-CoA + H2O <=> (3S)-3-Hydroxyadipyl-CoA (R06942, EC 4.2.1.17). Catalysed by enoyl-CoA hydratase: Sinme_3697; 3-hydroxyacyl-CoA dehydrogenase / enoyl-CoA hydratase / 3-hydroxybutyryl-CoA epimerase: Sinme_0176.
  (3S)-3-Hydroxyadipyl-CoA => 3-Oxoadipyl-CoA. (3S)-3-Hydroxyadipyl-CoA + NAD+ <=> 3-Oxoadipyl-CoA + NADH + H+ (R06941, EC 1.1.1.35). Catalysed by 3-hydroxyacyl-CoA dehydrogenase / enoyl-CoA hydratase / 3-hydroxybutyryl-CoA epimerase: Sinme_0176.

Name of this pathway: Caprolactam degradation - Sinorhizobium meliloti AK83
KEGG pathway smk00930
Class: Metabolism > Xenobiotics biodegradation and metabolism
